beta-Alanine Metabolism (SMP0435668)

Organism: Acinetobacter baumannii AYE
Category: Metabolite Pathway / Metabolic
Propagated by homology from SMP0000915

Description:
Beta-Alanine metabolism starts as a product of aspartate metabolism. Aspartate is decarboxylated by aspartate 1-decarboxylase, releasing carbon dioxide and beta-alanine. Beta-Alanine is then metabolized through a pantothenate synthease resulting in pantothenic acid. Pantothenic acid then undergoes phosphorylation through an ATP-driven pantothenate kinase, resulting in D-4-phosphopantothenate. Pantothenate, vitamin B5, is a precursor for synthesis of 4'-phosphopantetheine moiety of coenzyme A and acyl carrier protein. Plants and microorganisms can synthesize pantothenate de novo, but animals must obtain it from diet. Enzymes of beta-alanine metabolism are targets for anti-microbial drugs.